AGORA2 Enterococcus faecalis 62, a genome-scale metabolic model of Enterococcus faecalis 62: subsystems with one or two reactions

Benzoate degradation
- 2-Hydroxymuconate <-> 4-Oxalocrotonate in the cytosol. 4-oxalocrotonate tautomerase (EC 5.3.2.6), encoded by EF62_RS15195.

Aminobenzoate degradation
- 4-nitrophenyl phosphate(2-) + Water -> proton + hydrogenphosphate + 4-Hydroxynitrobenzene, p-Nitrophenol in the cytosol. 4-Nitrophenyl phosphate phosphohydrolase (EC 3.1.3.1, 3.1.3.2, 3.1.3.41), encoded by EF62_RS00310.

Ascorbate and aldarate metabolism
- L-ascorbate-6-phosphate + Water -> 3-keto-L-gulonate-6-phosphate + proton in the cytosol. L-ascorbate 6-phosphate lactonase (EC 3.1.1.-), encoded by EF62_RS08010.

Beta-alanine metabolism
- L-aspartate + proton -> beta-alanine + Carbon dioxide in the cytosol. Aspartate 1-Decarboxylase (EC 4.1.1.11, 4.1.1.15), encoded by 936153.3.2168.peg.

Biotin metabolism
- Holocarboxylase (biotin covalent bound to Lys residue of apoC) + ATP + Bicarbonate -> ADP + Carboxybiotin-carboxyl-carrier protein + proton + hydrogenphosphate in the cytosol. biotin-carboxyl-carrier-protein:carbon-dioxide ligase (ADP-forming), encoded by EF62_RS15305 and EF62_RS15295 and unknown gene and EF62_RS01565.

Nucleotide sugar metabolism
- dTTP + D-Glucose 1-phosphate + proton -> dTDP-glucose(2-) + Diphosphate in the cytosol. Glucose-1-Phosphate Thymidylyltransferase (EC 2.7.7.24), encoded by EF62_RS12775.
- dTDP-glucose(2-) -> dTDP-4-dehydro-6-deoxy-alpha-D-glucose(2-) + Water in the cytosol. DTDPglucose 4, 6-Dehydratase (EC 4.2.1.46), encoded by EF62_RS12685 or EF62_RS12765.

Heparan sulfate degradation
- Water + Lactulose -> D-Fructose + D-Galactose in the cytosol. B-galactosidase (Lactulose), encoded by 936153.3.2144_15.peg.

tRNA Charging
- L-Glutamyl-tRNA(Glu) + proton + Nicotinamide adenine dinucleotide phosphate - reduced -> L-Glutamate 1-semialdehyde + Nicotinamide adenine dinucleotide phosphate + tRNA (Glu) in the cytosol. glutamyl-tRNA reductase (EC 1.2.1.70), no gene assigned.
- ATP + L-glutamate + tRNA (Glu) -> AMP + L-Glutamyl-tRNA(Glu) + Diphosphate in the cytosol. Glutamyl-tRNA synthetase (EC 6.1.1.17), encoded by EF62_RS02285.

Tetrahydrobiopterin metabolism
- GTP + Water -> 7,8-dihydroneopterin 3-triphosphate(4-) + Formate + proton in the cytosol. GTP Cyclohydrolase I (EC 3.5.4.16), encoded by 936153.3.321_1.peg.

Miscellaneous
- Carbon dioxide + Water <-> proton + Bicarbonate in the cytosol. Carboxylic Acid Dissociation (EC 4.2.1.1), no gene assigned.

Selenoamino acid metabolism
- Water + selenomethionine <-> 2-Oxobutanoate + Methaneselenol + Ammonium in the cytosol. Cystathionine Gamma-Lyase (EC 4.4.1.1), encoded by 936153.3.651.peg.
- ATP + Water + Selenide -> AMP + hydrogenphosphate + Selenophosphate in the cytosol. Selenophosphate Synthase (EC 2.7.9.3), encoded by EF62_RS14065.

Biosynthesis of siderophore group nonribosomal peptides
- Water + Isochorismate -> 2,3-Dihydro-2,3-dihydroxybenzoate + Pyruvate in the cytosol. isochorismatase (EC 3.3.2.1), encoded by EF62_RS00855 or EF62_RS04335.

Unassigned
- proton + Oxaloacetate -> Carbon dioxide + Pyruvate in the cytosol. Oxaloacetate Decarboxylase (EC 1.1.1.38, 1.1.1.40, 4.1.1.-, 4.1.1.3), encoded by EF62_RS01990 or EF62_RS02030 or EF62_RS02025 or EF62_RS01985.
- ATP + D-glycerate -> 3-Phospho-D-glycerate + ADP + proton in the cytosol. ATP:(R)-Glycerate 3-Phosphotransferase Ec:2.7.1.31, encoded by EF62_RS14435.

Oxidative phosphorylation
- Water + Diphosphate -> proton + 2 hydrogenphosphate in the cytosol. Inorganic Diphosphatase (EC 3.6.1.1), encoded by EF62_RS10190.

Lipoate metabolism
- ATP + Lipoate <-> lipoyl-AMP(1-) + Diphosphate in the cytosol. RE1944 (EC 2.3.1.65), encoded by EF62_RS14895 or EF62_RS05215.

Lipopolysaccharide biosynthesis
- dTDP-4-dehydro-6-deoxy-L-mannose(2-) + proton + Nicotinamide adenine dinucleotide phosphate - reduced <-> dTDP-L-rhamnose + Nicotinamide adenine dinucleotide phosphate in the cytosol. dTDP-4-dehydrorhamnose reductase, reversible (EC 1.1.1.133), encoded by EF62_RS12760.

Others
- Water + Peptide-L-methionine + Oxidized thioredoxin <-> Peptide-L-methionine (R)-S-oxide + Reduced thioredoxin in the cytosol. Peptide-methionine thioredoxin-disulfide S-oxidoreductase, encoded by EF62_RS01230.

Sulfur metabolism
- proton + Nicotinamide adenine dinucleotide phosphate - reduced + Oxidized thioredoxin <-> Nicotinamide adenine dinucleotide phosphate + Reduced thioredoxin in the cytosol. Thioredoxin reductase (EC 1.8.1.9), encoded by EF62_RS00040 or EF62_RS09135.